Cysteine and methionine metabolism in Staphylococcus warneri
Subsystem of Staphylococcus_warneri (ChildrenGutMicrobialGEMs), a genome-scale metabolic model of Staphylococcus warneri. It holds 12 reactions.

- H2O + S-Adenosyl-homocysteine <=> Adenine + S-Ribosylhomocysteine in the cytosol. S-Adenosyl-L-homocysteine homocysteinylribohydrolase (EC 3.2.2.9), no gene assigned.
- H2O + 5-Methylthioadenosine <=> Adenine + 5-Methylthio-D-ribose in the cytosol. Methylthioadenosine methylthioribohydrolase (EC 3.2.2.16), no gene assigned.
- Acetyl-CoA + L-Serine => CoA + O-Acetyl-L-serine in the cytosol. serine O-acetyltransferase (EC 2.3.1.30), no gene assigned.
- H2S + O-Acetyl-L-serine => H+ + Acetate + L-Cysteine in the cytosol. O3-Acetyl-L-serine acetate-lyase (adding hydrogen sulfide) (EC 2.5.1.47), no gene assigned.
- O-Acetyl-L-homoserine + L-Cysteine <=> Acetate + Cystathionine in the cytosol. O-Acetyl-L-homoserine succinate-lyase (adding cysteine) (EC 2.5.1.48), no gene assigned.
- H2O + L-Cysteine => NH3 + H2S + Pyruvate in the cytosol. L-Cysteine L-homocysteine-lyase (deaminating) (EC 4.1.99.1), no gene assigned.
- Acetyl-CoA + L-Homoserine => CoA + O-Acetyl-L-homoserine in the cytosol. Acetyl-CoA:L-homoserine O-acetyltransferase (EC 2.3.1.31), no gene assigned.
- H2O + O-Succinyl-L-homoserine => H+ + Succinate + NH3 + 2-Oxobutyrate in the cytosol. O-Succinyl-L-homoserine succinate-lyase (adding cysteine) (EC 2.5.1.48), no gene assigned.
- H2O + S-Adenosyl-homocysteine => Homocysteine + Adenosine in the cytosol. S-Adenosyl-L-homocysteine hydrolase (EC 3.3.1.1), encoded by unknown gene.
- Homocysteine + 5-Methyltetrahydropteroyltri-L-glutamate <=> L-Methionine + Tetrahydropteroyltri-L-glutamate in the cytosol. 5-Methyltetrahydropteroyltri-L-glutamate:L-homocysteine (EC 2.1.1.14), no gene assigned.
- ATP + H2O + L-Methionine => PPi + Phosphate + S-Adenosyl-L-methionine in the cytosol. ATP:L-methione S-adenosyltransferase (EC 2.5.1.6), no gene assigned.
- H2O + L-Methionine + trdox <=> trdrd + L-Methionine S-oxide in the cytosol. L-methionine:oxidized-thioredoxin S-oxidoreductase (EC 1.8.4.13), no gene assigned.